A KEGG organism pathway
Organism: Vibrio parahaemolyticus BB22OP (Prokaryotes > Bacteria > other Gammaproteobacteria > Vibrio)
The steps and any description are KEGG's general ones. This genome's genes are matched to them by orthology.

Interactions and regulation (reference wiring, genes placed by orthology)
VPBB_2047 [cheA] activates VPBB_1294 [cheY], VPBB_2046 [cheB] and VPBB_1873 [cheV] group (VPBB_1873 [cheV], VPBB_A0687 [cheV], VPBB_0740 [cheV], VPBB_A0400 [cheV]) by phosphorylation.
VPBB_2046 [cheB] activates and inhibits VPBB_1979 [mcp] group (VPBB_1979 [mcp], VPBB_0405 [mcp], VPBB_A0021 [mcp], VPBB_A0910 [mcp], VPBB_1395 [mcp], VPBB_A1088 [mcp], VPBB_1487 [mcp], VPBB_2449 [mcp], VPBB_A1322 [mcp], VPBB_A1335 [mcp], VPBB_1735 [mcp], VPBB_A0446 [mcp], VPBB_A0464 [mcp], VPBB_A1362 [mcp], VPBB_0918 [mcp], VPBB_1745 [mcp], VPBB_A0501 [mcp], VPBB_A0509 [mcp], VPBB_1819 [mcp], VPBB_A0559 [mcp], VPBB_1018 [mcp], VPBB_2677 [mcp], VPBB_A1515 [mcp], VPBB_0190 [mcp], VPBB_1112 [mcp], VPBB_A0786 [mcp]) and VPBB_A0544 [aer]/VPBB_A1083 [aer] by demethylation.
VPBB_A0544 [aer]/VPBB_A1083 [aer] activates the complex of VPBB_2043 [cheW]/VPBB_2044 [cheW] + VPBB_2047 [cheA].
VPBB_1979 [mcp] group activates the complex of VPBB_2043 [cheW]/VPBB_2044 [cheW] + VPBB_2047 [cheA].
VPBB_1294 [cheY] acts indirectly on the complex of VPBB_A1408 [fliN]/VPBB_2059 [fliN] + VPBB_2060 [fliM] + VPBB_A1402 [fliG]/VPBB_2066 [fliG].
The complex of VPBB_A1408 [fliN]/VPBB_2059 [fliN] + VPBB_2060 [fliM] + VPBB_A1402 [fliG]/VPBB_2066 [fliG] acts indirectly on the complex of VPBB_0659 [motA]/VPBB_A1422 [motA] + VPBB_0660 [motB]/VPBB_A1423 [motB].
VPBB_0741 [cheR] activates and inhibits VPBB_1979 [mcp] group and VPBB_A0544 [aer]/VPBB_A1083 [aer] by methylation.
VPBB_2048 [cheZ] inhibits VPBB_1294 [cheY] by dephosphorylation.
VPBB_2588 [cheX] inhibits VPBB_1294 [cheY] by dephosphorylation.
VPBB_A1408 [fliN]/VPBB_2059 [fliN] inhibits VPBB_1294 [cheY] by dephosphorylation.
Maltose activates VPBB_A1274 [malE].
D-Ribose activates VPBB_A0988 [rbsB].

Genes
VPBB_1979: Methyl-accepting chemotaxis protein [K03406]
VPBB_0405: N-acetylglucosamine regulated methyl-accepting chemotaxis protein [K03406]
VPBB_A0021: Methyl-accepting chemotaxis protein [K03406]
VPBB_A0910: Methyl-accepting chemotaxis protein I [K03406]
VPBB_1395: Methyl-accepting chemotaxis protein I (serine chemoreceptor protein) [K03406]
VPBB_A1088: Methyl-accepting chemotaxis protein I (serine chemoreceptor protein) [K03406]
VPBB_1487: N-acetylglucosamine regulated methyl-accepting chemotaxis protein [K03406]
VPBB_2449: N-acetylglucosamine regulated methyl-accepting chemotaxis protein [K03406]
VPBB_A1322: Methyl-accepting chemotaxis protein I (chemoreceptor protein) [K03406]
VPBB_A1335: Methyl-accepting chemotaxis protein I (chemoreceptor protein) [K03406]
VPBB_1735: Methyl-accepting chemotaxis protein I (serine chemoreceptor protein) [K03406]
VPBB_A0446: Methyl-accepting chemotaxis protein [K03406]
VPBB_A0464: Methyl-accepting chemotaxis protein [K03406]
VPBB_A1362: Methyl-accepting chemotaxis protein I (serine chemoreceptor protein) [K03406]
VPBB_0918: Methyl-accepting chemotaxis protein I (serine chemoreceptor protein) [K03406]
VPBB_1745: Methyl-accepting chemotaxis protein [K03406]
VPBB_A0501: Methyl-accepting chemotaxis protein [K03406]
VPBB_A0509: Methyl-accepting chemotaxis protein [K03406]
VPBB_1819: putative methyl-accepting chemotaxis protein [K03406]
VPBB_A0559: Methyl-accepting chemotaxis protein [K03406]
VPBB_1018: Methyl-accepting chemotaxis protein I (serine chemoreceptor protein) [K03406]
VPBB_2677: Methyl-accepting chemotaxis protein [K03406]
VPBB_A1515: N-acetylglucosamine regulated methyl-accepting chemotaxis protein [K03406]
VPBB_0190: Methyl-accepting chemotaxis protein [K03406]
VPBB_1112: N-acetylglucosamine regulated methyl-accepting chemotaxis protein [K03406]
VPBB_A0786: N-acetylglucosamine regulated methyl-accepting chemotaxis protein [K03406]
VPBB_A0544: Aerotaxis methyl accepting chemotaxis protein [K03776]
VPBB_A1083: Aerotaxis sensor receptor protein [K03776]
VPBB_A1274: ABC transporter substrate binding periplasmic protein MalE [K10108]
VPBB_A0988: Ribose ABC transport system periplasmic ribose-binding protein RbsB [K10439]
VPBB_2047: Chemotaxis histidine kinase CheA [K03407; EC 2.7.13.3]
VPBB_2043: Chemotaxis protein CheW [K03408]
VPBB_2044: CheW-like protein [K03408]
VPBB_1294: Putative chemotaxis protein CheY [K03413]
VPBB_2048: Chemotaxis phosphatase CheZ [K03414]
VPBB_2588: Chemotaxis protein CheX [K03409]
VPBB_2046: Chemotaxis response regulator protein-glutamate methylesterase CheB [K03412; EC 3.1.1.61, 3.5.1.44]
VPBB_1873: Chemotaxis protein CheV [K03415]
VPBB_A0687: Chemotaxis protein CheV [K03415]
VPBB_0740: Chemotaxis protein CheV [K03415]
VPBB_A0400: Chemotaxis protein CheV [K03415]
VPBB_0741: Chemotaxis protein methyltransferase CheR [K00575; EC 2.1.1.80]
VPBB_A1402: FliG lateral flagellar motor switch protein [K02410]
VPBB_2066: Polar flagellar motor switch protein FliG [K02410]
VPBB_2060: Polar flagellar motor switch protein FliM [K02416]
VPBB_A1408: FliN lateral fgellar motor protein [K02417]
VPBB_2059: Polar flagellar motor switch protein FliN [K02417]
VPBB_0659: Polar Na+-driven flagellar motor protein MotA (PomA) [K02556]
VPBB_A1422: MotA lateral flagellar H+-driven motor rotation protein [K02556]
VPBB_0660: Polar Na+-driven flagellar motor protein MotB (PomB) [K02557]
VPBB_A1423: MotB lateral flagellar H+-driven motor rotation protein [K02557]

The pathway described above: Bacterial chemotaxis - Vibrio parahaemolyticus BB22OP
KEGG pathway vpb02030
Class: Cellular Processes > Cell motility

Chemotaxis is the process by which cells sense chemical gradients in their environment and then move towards more favorable conditions. In chemotaxis, events at the receptors control autophosphorylation of the CheA histidine kinase, and the phosphohistidine is the substrate for the response regulator CheY, which catalyzes the transfer of the phosphoryl group to a conserved aspartate. The resulting CheY-P can interact with the switch mechanism in the motor. This interaction causes a change in behavior, such as in direction or speed of rotation of flagella.
